CoA synthesis in Helicobacter pylori v225d
Subsystem of AGORA2 Helicobacter pylori v225d, a genome-scale metabolic model of Helicobacter pylori v225d, version 2.01. It holds 11 reactions and 10 genes.
Reactions are grouped by the subsystem they have in other AGORA2 strains.

1. acyl-carrier protein synthase (ACPS1), EC 2.7.8.7
   apoprotein + CoA → acyl carrier protein + H+ + adenosine 3,5-bismonophosphate(4-)  (cytoplasm)
   Genes: HPV225_RS03860

2. 3-methyl-2-oxobutanoate hydroxymethyltransferase (MOHMT), EC 2.1.2.11
   3-methyl-2-oxobutanoate + H2O + 5,10-Methylenetetrahydrofolate → 2-Dehydropantoate + 5,6,7,8-Tetrahydrofolate  (cytoplasm)
   Genes: 637913.3.409.peg

3. 2 dehydropantoate 2 reductase (DPRr), EC 1.1.1.169
   2-Dehydropantoate + H+ + NADPH ⇌ NADP+ + (R)-Pantoate  (cytoplasm)
   Genes: WP_001207779.1 or HPV225_RS01630

4. pantothenate synthase (PANTS), EC 6.3.2.1
   beta-alanine + ATP + (R)-Pantoate → AMP + H+ + (R)-Pantothenate + Diphosphate  (cytoplasm)
   Genes: 637913.3.6.peg

5. Pantothenate Kinase (PNTK), EC 2.7.1.33
   ATP + (R)-Pantothenate → D-4-Phosphopantothenate + ADP + H+  (cytoplasm)
   Genes: 637913.3.882_9.peg

6. Phosphopantothenate-Cysteine Ligase (PPNCL3), EC 6.3.2.-, 6.3.2.5
   D-4-Phosphopantothenate + ATP + L-cysteine → N-((R)-4-Phosphopantothenoyl)-L-cysteine + AMP + H+ + Diphosphate  (cytoplasm)
   Genes: HPV225_RS04040

7. Phosphopantothenoylcysteine Decarboxylase (PPCDC), EC 4.1.1.36
   N-((R)-4-Phosphopantothenoyl)-L-cysteine + H+ → CO2 + Pantetheine 4-phosphate  (cytoplasm)
   Genes: 637913.3.858.peg

8. Phosphopantetheine Adenylyltransferase (Ec 2.7.7.3) (PTPAT)
   ATP + H+ + Pantetheine 4-phosphate → Dephospho-CoA + Diphosphate  (cytoplasm)
   Genes: 637913.3.1527_15.peg

9. Dephospho Coenzyme A Kinase (DPCOAK), EC 2.7.1.24
   ATP + Dephospho-CoA → ADP + CoA + H+  (cytoplasm)
   Genes: 637913.3.848_12.peg

10. ATP:Pantothenate 4-Phosphotransferase (r0578), EC 2.7.1.33
   ATP + pantetheine ⇌ ADP + H+ + Pantetheine 4-phosphate  (cytoplasm)
   Genes: 637913.3.882_9.peg

11. (R)-4-Phosphopantothenate:L-Cysteine Ligase Ec:6.3.2.5 (r0671)
   D-4-Phosphopantothenate + CTP + L-cysteine → N-((R)-4-Phosphopantothenoyl)-L-cysteine + CMP + H+ + Diphosphate  (cytoplasm)
   Genes: 637913.3.858.peg

Genes: HPV225_RS03860, 637913.3.848_12.peg, WP_001207779.1, HPV225_RS01630, 637913.3.409.peg, 637913.3.6.peg, 637913.3.882_9.peg, 637913.3.858.peg, HPV225_RS04040, 637913.3.1527_15.peg